Glycerophospholipid metabolism in Numidum massiliense mt3
Subsystem of EMBL GEMs Numidum massiliense mt3, a genome-scale metabolic model of Numidum massiliense mt3. It holds 98 reactions and 14 genes.
The model file names no subsystems; reactions are grouped by the subsystem or pathway that their identifiers have in BiGG, VMH, KEGG or MetaCyc, so a group may be only a fragment of its pathway.

1. Acyl-(acyl carrier protein):phosphate acyltransferase (C12:0)
   Dodecanoyl-ACP (n-C12:0ACP) + H+ + Phosphate → Acyl carrier protein + Dodecanoly-phosphate (n-C12:0)  (cytosol)
   Genes: WP_054951563.1

2. Acyl-phosphate:glycerol-3-phosphate acyltransferase (C12:0)
   Dodecanoly-phosphate (n-C12:0) + Glycerol 3-phosphate → 1-dodecanoyl-sn-glycerol 3-phosphate + H+ + Phosphate  (cytosol)
   Genes: WP_054949591.1

3. 1-tetradecanoyl-sn-glycerol 3-phosphate O-acyltransferase (n-C12:0), EC 2.3.1.51
   1-dodecanoyl-sn-glycerol 3-phosphate + Dodecanoyl-ACP (n-C12:0ACP) → Acyl carrier protein + 1,2-didodecanoyl-sn-glycerol 3-phosphate  (cytosol)

4. CDP-diacylglycerol synthetase (n-C12:0), EC 2.7.7.41
   CTP + H+ + 1,2-didodecanoyl-sn-glycerol 3-phosphate → CDP-1,2-didodecanoylglycerol + Diphosphate  (cytosol)
   Genes: WP_082415846.1

5. Phosphatidylserine syntase (n-C12:0), EC 2.7.8.8
   CDP-1,2-didodecanoylglycerol + L-Serine → CMP + H+ + Phosphatidylserine (didodecanoyl, n-C12:0)  (cytosol)
   Genes: WP_054951025.1

6. Phosphatidylserine decarboxylase (n-C12:0), EC 4.1.1.65
   H+ + Phosphatidylserine (didodecanoyl, n-C12:0) → CO2 + Phosphatidylethanolamine (didodecanoyl, n-C12:0)  (cytosol)
   Genes: WP_054950217.1

7. Phosphatidate phosphatase (n-C12:0)
   H2O + 1,2-didodecanoyl-sn-glycerol 3-phosphate → 1,2-Diacyl-sn-glycerol (didodecanoyl, n-C12:0) + Phosphate  (cytosol)

8. Diacylglycerol kinase (n-C12:0)
   1,2-Diacyl-sn-glycerol (didodecanoyl, n-C12:0) + ATP → ADP + H+ + 1,2-didodecanoyl-sn-glycerol 3-phosphate  (cytosol)
   Genes: WP_054950022.1

9. Acyl-(acyl carrier protein):phosphate acyltransferase (C14:0)
   H+ + Myristoyl-ACP (n-C14:0ACP) + Phosphate → Acyl carrier protein + Tetradecanoyl-phosphate (n-C14:0)  (cytosol)
   Genes: WP_054951563.1

10. Acyl-phosphate:glycerol-3-phosphate acyltransferase (C14:0)
   Glycerol 3-phosphate + Tetradecanoyl-phosphate (n-C14:0) → 1-tetradecanoyl-sn-glycerol 3-phosphate + H+ + Phosphate  (cytosol)
   Genes: WP_054949591.1

11. 1-tetradecanoyl-sn-glycerol 3-phosphate O-acyltransferase (n-C14:0), EC 2.3.1.51
   1-tetradecanoyl-sn-glycerol 3-phosphate + Myristoyl-ACP (n-C14:0ACP) → Acyl carrier protein + 1,2-ditetradecanoyl-sn-glycerol 3-phosphate  (cytosol)

12. CDP-diacylglycerol synthetase (n-C14:0), EC 2.7.7.41
   CTP + H+ + 1,2-ditetradecanoyl-sn-glycerol 3-phosphate → CDP-1,2-ditetradecanoylglycerol + Diphosphate  (cytosol)
   Genes: WP_082415846.1

13. Phosphatidylserine syntase (n-C14:0)
   CDP-1,2-ditetradecanoylglycerol + L-Serine → CMP + H+ + Phosphatidylserine (ditetradecanoyl, n-C14:0)  (cytosol)
   Genes: WP_054951025.1

14. Phosphatidylserine decarboxylase (n-C14:0)
   H+ + Phosphatidylserine (ditetradecanoyl, n-C14:0) → CO2 + Phosphatidylethanolamine (ditetradecanoyl, n-C14:0)  (cytosol)
   Genes: WP_054950217.1

15. Phosphatidate phosphatase (n-C14:0)
   H2O + 1,2-ditetradecanoyl-sn-glycerol 3-phosphate → 1,2-Diacyl-sn-glycerol (ditetradecanoyl, n-C14:0) + Phosphate  (cytosol)

16. Diacylglycerol kinase (n-C14:0)
   1,2-Diacyl-sn-glycerol (ditetradecanoyl, n-C14:0) + ATP → ADP + H+ + 1,2-ditetradecanoyl-sn-glycerol 3-phosphate  (cytosol)
   Genes: WP_054950022.1

17. Acyl-(acyl carrier protein):phosphate acyltransferase (C14:1)
   H+ + Phosphate + Cis-tetradec-7-enoyl-[acyl-carrier protein] (n-C14:1) → Acyl carrier protein + Tetradecanoyl-phosphate (n-C14:1)  (cytosol)
   Genes: WP_054951563.1

18. Acyl-phosphate:glycerol-3-phosphate acyltransferase (C14:1)
   Glycerol 3-phosphate + Tetradecanoyl-phosphate (n-C14:1) → 1-tetradec-7-enoyl-sn-glycerol 3-phosphate + H+ + Phosphate  (cytosol)
   Genes: WP_054949591.1

19. 1-tetradec-7-enoyl-sn-glycerol 3-phosphate O-acyltransferase (n-C14:1), EC 2.3.1.51
   1-tetradec-7-enoyl-sn-glycerol 3-phosphate + Cis-tetradec-7-enoyl-[acyl-carrier protein] (n-C14:1) → Acyl carrier protein + 1,2-ditetradec-7-enoyl-sn-glycerol 3-phosphate  (cytosol)

20. CDP-diacylglycerol synthetase (n-C14:1), EC 2.7.7.41
   CTP + H+ + 1,2-ditetradec-7-enoyl-sn-glycerol 3-phosphate → CDP-1,2-ditetradec-7-enoylglycerol + Diphosphate  (cytosol)

21. Phosphatidylserine syntase (n-C14:1)
   CDP-1,2-ditetradec-7-enoylglycerol + L-Serine → CMP + H+ + Phosphatidylserine (ditetradec-7-enoyl, n-C14:1)  (cytosol)
   Genes: WP_054951025.1

22. Phosphatidylserine decarboxylase (n-C14:1)
   H+ + Phosphatidylserine (ditetradec-7-enoyl, n-C14:1) → CO2 + Phosphatidylethanolamine (ditetradec-7-enoyl, n-C14:1)  (cytosol)
   Genes: WP_054950217.1

23. Phosphatidate phosphatase (n-C14:1)
   H2O + 1,2-ditetradec-7-enoyl-sn-glycerol 3-phosphate → 1,2-Diacyl-sn-glycerol (ditetradec-7-enoyl, n-C14:1) + Phosphate  (cytosol)

24. Diacylglycerol kinase (n-C14:1)
   1,2-Diacyl-sn-glycerol (ditetradec-7-enoyl, n-C14:1) + ATP → ADP + H+ + 1,2-ditetradec-7-enoyl-sn-glycerol 3-phosphate  (cytosol)
   Genes: WP_054950022.1

25. Acyl-(acyl carrier protein):phosphate acyltransferase (C16:0)
   H+ + Palmitoyl-ACP (n-C16:0ACP) + Phosphate → Acyl carrier protein + Hexadecanoyl-phosphate (n-C16:0)  (cytosol)
   Genes: WP_054951563.1

26. Acyl-phosphate:glycerol-3-phosphate acyltransferase (C16:0)
   Glycerol 3-phosphate + Hexadecanoyl-phosphate (n-C16:0) → 1-hexadecanoyl-sn-glycerol 3-phosphate + H+ + Phosphate  (cytosol)
   Genes: WP_054949591.1

27. 1-hexadecanoyl-sn-glycerol 3-phosphate O-acyltransferase (n-C16:0), EC 2.3.1.51
   1-hexadecanoyl-sn-glycerol 3-phosphate + Palmitoyl-ACP (n-C16:0ACP) → Acyl carrier protein + 1,2-dihexadecanoyl-sn-glycerol 3-phosphate  (cytosol)
   Genes: WP_054949139.1

28. CDP-diacylglycerol synthetase (n-C16:0), EC 2.7.7.41
   CTP + H+ + 1,2-dihexadecanoyl-sn-glycerol 3-phosphate → CDP-1,2-dihexadecanoylglycerol + Diphosphate  (cytosol)
   Genes: WP_082415846.1

29. Phosphatidylserine syntase (n-C16:0), EC 2.7.8.8
   CDP-1,2-dihexadecanoylglycerol + L-Serine → CMP + H+ + Phosphatidylserine (dihexadecanoyl, n-C16:0)  (cytosol)
   Genes: WP_054951025.1

30. Phosphatidylserine decarboxylase (n-C16:0), EC 4.1.1.65
   H+ + Phosphatidylserine (dihexadecanoyl, n-C16:0) → CO2 + Phosphatidylethanolamine (dihexadecanoyl, n-C16:0)  (cytosol)
   Genes: WP_054950217.1

31. Phosphatidate phosphatase (n-C16:0), EC 3.1.3.4
   H2O + 1,2-dihexadecanoyl-sn-glycerol 3-phosphate → 1,2-Diacyl-sn-glycerol (dihexadecanoyl, n-C16:0) + Phosphate  (cytosol)

32. Diacylglycerol kinase (n-C16:0), EC 2.7.1.107
   1,2-Diacyl-sn-glycerol (dihexadecanoyl, n-C16:0) + ATP → ADP + H+ + 1,2-dihexadecanoyl-sn-glycerol 3-phosphate  (cytosol)
   Genes: WP_054950022.1

33. Acyl-(acyl carrier protein):phosphate acyltransferase (C16:1)
   H+ + Cis-hexadec-9-enoyl-[acyl-carrier protein] (n-C16:1) + Phosphate → Acyl carrier protein + Hexadecanoyl-phosphate (n-C16:1)  (cytosol)
   Genes: WP_054951563.1

34. Acyl-phosphate:glycerol-3-phosphate acyltransferase (C16:1)
   Glycerol 3-phosphate + Hexadecanoyl-phosphate (n-C16:1) → 1-hexadec-9-enoyl-sn-glycerol 3-phosphate + H+ + Phosphate  (cytosol)
   Genes: WP_054949591.1

35. 1-hexadec-7-enoyl-sn-glycerol 3-phosphate O-acyltransferase (n-C16:1), EC 2.3.1.51
   1-hexadec-9-enoyl-sn-glycerol 3-phosphate + Cis-hexadec-9-enoyl-[acyl-carrier protein] (n-C16:1) → Acyl carrier protein + 1,2-dihexadec-9-enoyl-sn-glycerol 3-phosphate  (cytosol)
   Genes: WP_054949139.1

36. CDP-diacylglycerol synthetase (n-C16:1), EC 2.7.7.41
   CTP + H+ + 1,2-dihexadec-9-enoyl-sn-glycerol 3-phosphate → CDP-1,2-dihexadec-9-enoylglycerol + Diphosphate  (cytosol)
   Genes: WP_082415846.1

37. Phosphatidylglycerol synthase (n-C16:1), EC 2.7.8.5
   CDP-1,2-dihexadec-9-enoylglycerol + Glycerol 3-phosphate → CMP + H+ + Phosphatidylglycerophosphate (dihexadec-9-enoyl, n-C16:1)  (cytosol)

38. Phosphatidylglycerol phosphate phosphatase (n-C16:1), EC 3.1.3.27
   H2O + Phosphatidylglycerophosphate (dihexadec-9-enoyl, n-C16:1) → Phosphatidylglycerol (dihexadec-9-enoyl, n-C16:1) + Phosphate  (cytosol)

39. Phosphatidylserine syntase (n-C16:1), EC 2.7.8.8
   CDP-1,2-dihexadec-9-enoylglycerol + L-Serine → CMP + H+ + Phosphatidylserine (dihexadec-9-enoyl, n-C16:1)  (cytosol)
   Genes: WP_054951025.1

40. Phosphatidylserine decarboxylase (n-C16:1), EC 4.1.1.65
   H+ + Phosphatidylserine (dihexadec-9-enoyl, n-C16:1) → CO2 + Phosphatidylethanolamine (dihexadec-9enoyl, n-C16:1)  (cytosol)
   Genes: WP_054950217.1

41. Phosphatidate phosphatase (n-C16:1)
   H2O + 1,2-dihexadec-9-enoyl-sn-glycerol 3-phosphate → 1,2-Diacyl-sn-glycerol (dihexadec-9-enoyl, n-C16:1) + Phosphate  (cytosol)

42. Diacylglycerol kinase (n-C16:1)
   1,2-Diacyl-sn-glycerol (dihexadec-9-enoyl, n-C16:1) + ATP → ADP + H+ + 1,2-dihexadec-9-enoyl-sn-glycerol 3-phosphate  (cytosol)
   Genes: WP_054950022.1

43. Acyl-(acyl carrier protein):phosphate acyltransferase (C18:0)
   H+ + Octadecanoyl-ACP (n-C18:0ACP) + Phosphate → Acyl carrier protein + Octadecanoyl-phosphate (n-C18:0)  (cytosol)
   Genes: WP_054951563.1

44. Acyl-phosphate:glycerol-3-phosphate acyltransferase (C18:0)
   Glycerol 3-phosphate + Octadecanoyl-phosphate (n-C18:0) → 1-octadecanoyl-sn-glycerol 3-phosphate + H+ + Phosphate  (cytosol)
   Genes: WP_054949591.1

45. 1-octadecanoyl-sn-glycerol 3-phosphate O-acyltransferase (n-C18:0), EC 2.3.1.51
   1-octadecanoyl-sn-glycerol 3-phosphate + Octadecanoyl-ACP (n-C18:0ACP) → Acyl carrier protein + 1,2-dioctadecanoyl-sn-glycerol 3-phosphate  (cytosol)
   Genes: WP_054949139.1

46. CDP-diacylglycerol synthetase (n-C18:0), EC 2.7.7.41
   CTP + H+ + 1,2-dioctadecanoyl-sn-glycerol 3-phosphate → CDP-1,2-dioctadecanoylglycerol + Diphosphate  (cytosol)
   Genes: WP_082415846.1

47. Phosphatidylserine syntase (n-C18:0), EC 2.7.8.8
   CDP-1,2-dioctadecanoylglycerol + L-Serine → CMP + H+ + Phosphatidylserine (dioctadecanoyl, n-C18:0)  (cytosol)
   Genes: WP_054951025.1

48. Phosphatidylserine decarboxylase (n-C18:0), EC 4.1.1.65
   H+ + Phosphatidylserine (dioctadecanoyl, n-C18:0) → CO2 + Phosphatidylethanolamine (dioctadecanoyl, n-C18:0)  (cytosol)
   Genes: WP_054950217.1

49. Acyl-(acyl carrier protein):phosphate acyltransferase (C18:1)
   H+ + Cis-octadec-11-enoyl-[acyl-carrier protein] (n-C18:1) + Phosphate → Acyl carrier protein + Octadecanoyl-phosphate (n-C18:1)  (cytosol)
   Genes: WP_054951563.1

50. Acyl-phosphate:glycerol-3-phosphate acyltransferase (C18:1)
   Glycerol 3-phosphate + Octadecanoyl-phosphate (n-C18:1) → 1-octadec-11-enoyl-sn-glycerol 3-phosphate + H+ + Phosphate  (cytosol)
   Genes: WP_054949591.1

51. 1-octadec-7-enoyl-sn-glycerol 3-phosphate O-acyltransferase (n-C18:1), EC 2.3.1.51
   1-octadec-11-enoyl-sn-glycerol 3-phosphate + Cis-octadec-11-enoyl-[acyl-carrier protein] (n-C18:1) → Acyl carrier protein + 1,2-dioctadec-11-enoyl-sn-glycerol 3-phosphate  (cytosol)
   Genes: WP_054949139.1

52. CDP-diacylglycerol synthetase (n-C18:1), EC 2.7.7.41
   CTP + H+ + 1,2-dioctadec-11-enoyl-sn-glycerol 3-phosphate → CDP-1,2-dioctadec-11-enoylglycerol + Diphosphate  (cytosol)
   Genes: WP_082415846.1

53. Phosphatidylserine syntase (n-C18:1), EC 2.7.8.8
   CDP-1,2-dioctadec-11-enoylglycerol + L-Serine → CMP + H+ + Phosphatidylserine (dioctadec-11-enoyl, n-C18:1)  (cytosol)
   Genes: WP_054951025.1

54. Phosphatidylserine decarboxylase (n-C18:1), EC 4.1.1.65
   H+ + Phosphatidylserine (dioctadec-11-enoyl, n-C18:1) → CO2 + Phosphatidylethanolamine (dioctadec-11-enoyl, n-C18:1)  (cytosol)
   Genes: WP_054950217.1

55. Phosphatidate phosphatase (n-C18:1)
   H2O + 1,2-dioctadec-11-enoyl-sn-glycerol 3-phosphate → 1,2-Diacyl-sn-glycerol (dioctadec-11-enoyl, n-C18:1) + Phosphate  (cytosol)

56. Diacylglycerol kinase (n-C18:1)
   1,2-Diacyl-sn-glycerol (dioctadec-11-enoyl, n-C18:1) + ATP → ADP + H+ + 1,2-dioctadec-11-enoyl-sn-glycerol 3-phosphate  (cytosol)
   Genes: WP_054950022.1

57. Aldose reductase (acetol)
   Acetol + H+ + Nicotinamide adenine dinucleotide - reduced → (R)-Propane-1,2-diol + Nicotinamide adenine dinucleotide  (cytosol)
   Genes: WP_054949612.1

58. Diacylglycerol kinase (n-C18:0)
   1,2-Diacyl-sn-glycerol (dioctadecanoyl, n-C18:0) + ATP → ADP + H+ + 1,2-dioctadecanoyl-sn-glycerol 3-phosphate  (cytosol)
   Genes: WP_054950022.1

59. Lysophospholipase L2 (2-acylglycerophosphotidate, n-C14:0), EC 3.1.1.5
   2-tetradecanoyl-sn-glycerol 3-phosphate + H2O → Glycerol 3-phosphate + 2 H+ + Tetradecanoate (n-C14:0)  (cytosol)

60. Glycerol-3-phosphate acyltransferase (C12:0), EC 2.3.1.15
   Dodecanoyl-ACP (n-C12:0ACP) + Glycerol 3-phosphate → 1-dodecanoyl-sn-glycerol 3-phosphate + Acyl carrier protein  (cytosol)
   Genes: WP_054951563.1

61. Glycerol-3-phosphate acyltransferase (C14:0), EC 2.3.1.15
   Glycerol 3-phosphate + Myristoyl-ACP (n-C14:0ACP) → 1-tetradecanoyl-sn-glycerol 3-phosphate + Acyl carrier protein  (cytosol)
   Genes: WP_054951563.1

62. Glycerol-3-phosphate acyltransferase (C16:0), EC 2.3.1.15
   Glycerol 3-phosphate + Palmitoyl-ACP (n-C16:0ACP) → 1-hexadecanoyl-sn-glycerol 3-phosphate + Acyl carrier protein  (cytosol)
   Genes: WP_054949591.1 or WP_054951563.1

63. Glycerol-3-phosphate acyltransferase (C16:1), EC 2.3.1.15
   Glycerol 3-phosphate + Cis-hexadec-9-enoyl-[acyl-carrier protein] (n-C16:1) → 1-hexadec-9-enoyl-sn-glycerol 3-phosphate + Acyl carrier protein  (cytosol)
   Genes: WP_054949591.1 or WP_054951563.1

64. Glycerol-3-phosphate acyltransferase (C18:0), EC 2.3.1.15
   Glycerol 3-phosphate + Octadecanoyl-ACP (n-C18:0ACP) → 1-octadecanoyl-sn-glycerol 3-phosphate + Acyl carrier protein  (cytosol)
   Genes: WP_054949591.1 or WP_054951563.1

65. Glycerol-3-phosphate acyltransferase (C18:1), EC 2.3.1.15
   Glycerol 3-phosphate + Cis-octadec-11-enoyl-[acyl-carrier protein] (n-C18:1) → 1-octadec-11-enoyl-sn-glycerol 3-phosphate + Acyl carrier protein  (cytosol)
   Genes: WP_054949591.1 or WP_054951563.1

66. Glycerol-3-phosphate dehydrogenase (NAD), EC 1.1.1.94
   Glycerol 3-phosphate + Nicotinamide adenine dinucleotide ⇌ Dihydroxyacetone phosphate + H+ + Nicotinamide adenine dinucleotide - reduced  (cytosol)
   Genes: WP_054949239.1 or WP_054949592.1

67. Glycerol 3 phosphate dehydrogenase  menaquinone 7
   Glycerol 3-phosphate + Menaquinone 7 → Dihydroxyacetone phosphate + Menaquinol 7  (cytosol)
   Genes: WP_054949336.1

68. Lysophospholipase L2 (2-acylglycerophosphotidate, n-C16:1)
   2-hexadec-9-enoyl-sn-glycerol 3-phosphate + H2O → Glycerol 3-phosphate + 2 H+ + Hexadecenoate (n-C16:1)  (cytosol)

69. Lysophospholipase L2 (2-acylglycerophosphotidate, n-C18:1)
   2-octadec-11-enoyl-sn-glycerol 3-phosphate + H2O → Glycerol 3-phosphate + 2 H+ + Octadecenoate (n-C18:1)  (cytosol)

70. Lysophospholipase L2 (2-acylglycerophosphoethanolamine, n-C14:0)
   2-Acyl-sn-glycero-3-phosphoethanolamine (n-C14:0) + H2O → Sn-Glycero-3-phosphoethanolamine + H+ + Tetradecanoate (n-C14:0)  (cytosol)

71. Glycerophosphodiester phosphodiesterase (Glycerophosphoethanolamine), EC 3.1.4.46
   Sn-Glycero-3-phosphoethanolamine + H2O → Ethanolamine + Glycerol 3-phosphate + H+  (cytosol)
   Genes: WP_054948554.1 or WP_054948731.1

72. Lysophospholipase L2 (2-acylglycerophosphoethanolamine, n-C14:1)
   2-Acyl-sn-glycero-3-phosphoethanolamine (n-C14:1) + H2O → Sn-Glycero-3-phosphoethanolamine + H+ + Tetradecenoate (n-C14:1)  (cytosol)

73. 2-acyl-glycerophospho-glycerol acyltransferase (n-C14:1)
   2-Acyl-sn-glycero-3-phosphoglycerol (n-C14:1) + ATP + Tetradecenoate (n-C14:1) → AMP + Phosphatidylglycerol (ditetradec-7-enoyl, n-C14:1) + Diphosphate  (cytosol)

74. Lysophospholipase L2 (2-acylglycerophosphoethanolamine, n-C16:0), EC 3.1.1.5
   2-Acyl-sn-glycero-3-phosphoethanolamine (n-C16:0) + H2O → Sn-Glycero-3-phosphoethanolamine + H+ + Hexadecanoate (n-C16:0)  (cytosol)
   Genes: WP_054950109.1

75. Lysophospholipase L2 (2-acylglycerophosphoethanolamine, n-C16:1)
   2-Acyl-sn-glycero-3-phosphoethanolamine (n-C16:1) + H2O → Sn-Glycero-3-phosphoethanolamine + H+ + Hexadecenoate (n-C16:1)  (cytosol)

76. Lysophospholipase L2 (2-acylglycerophosphoethanolamine, n-C18:0), EC 3.1.1.5
   2-Acyl-sn-glycero-3-phosphoethanolamine (n-C18:0) + H2O → Sn-Glycero-3-phosphoethanolamine + H+ + Octadecanoate (n-C18:0)  (cytosol)
   Genes: WP_054950109.1

77. Lysophospholipase L2 (2-acylglycerophosphoethanolamine, n-C18:1)
   2-Acyl-sn-glycero-3-phosphoethanolamine (n-C18:1) + H2O → Sn-Glycero-3-phosphoethanolamine + H+ + Octadecenoate (n-C18:1)  (cytosol)

78. Lysophospholipase L2 (2-acylglycerophosphoglycerol, n-C16:1)
   2-Acyl-sn-glycero-3-phosphoglycerol (n-C16:1) + H2O → Glycerophosphoglycerol + H+ + Hexadecenoate (n-C16:1)  (cytosol)

79. Glycerophosphodiester phosphodiesterase (Glycerophosphoglycerol), EC 3.1.4.46
   Glycerophosphoglycerol + H2O → Glycerol + Glycerol 3-phosphate + H+  (cytosol)
   Genes: WP_054948554.1 or WP_054948731.1

80. Phosphatidate phosphatase (periplasmic, n-C18:0)
   H2O + 1,2-dioctadecanoyl-sn-glycerol 3-phosphate → 1,2-Diacyl-sn-glycerol (dioctadecanoyl, n-C18:0) + Phosphate  (periplasm)

81. Phospholipase A1 (phosphatidate, n-C14:0) (periplasm), EC 3.1.1.32
   H2O + 1,2-ditetradecanoyl-sn-glycerol 3-phosphate → 2-tetradecanoyl-sn-glycerol 3-phosphate + Tetradecanoate (n-C14:0)  (periplasm)

82. Phospholipase A1 (phosphatidate, n-C16:1) (periplasm)
   H2O + 1,2-dihexadec-9-enoyl-sn-glycerol 3-phosphate → 2-hexadec-9-enoyl-sn-glycerol 3-phosphate + Hexadecenoate (n-C16:1)  (periplasm)

83. Phospholipase A1 (phosphatidate, n-C18:1) (periplasm)
   H2O + 1,2-dioctadec-11-enoyl-sn-glycerol 3-phosphate → 2-octadec-11-enoyl-sn-glycerol 3-phosphate + Octadecenoate (n-C18:1)  (periplasm)

84. Phospholipase A1 (phosphatidylethanolamine, n-C14:0) (periplasm)
   H2O + Phosphatidylethanolamine (ditetradecanoyl, n-C14:0) → 2-Acyl-sn-glycero-3-phosphoethanolamine (n-C14:0) + H+ + Tetradecanoate (n-C14:0)  (periplasm)

85. Phospholipase A1 (phosphatidylethanolamine, n-C14:1) (periplasm)
   H2O + Phosphatidylethanolamine (ditetradec-7-enoyl, n-C14:1) → 2-Acyl-sn-glycero-3-phosphoethanolamine (n-C14:1) + H+ + Tetradecenoate (n-C14:1)  (periplasm)

86. Phospholipase A1 (phosphatidylethanolamine, n-C16:0) (periplasm), EC 3.1.1.32
   H2O + Phosphatidylethanolamine (dihexadecanoyl, n-C16:0) → 2-Acyl-sn-glycero-3-phosphoethanolamine (n-C16:0) + H+ + Hexadecanoate (n-C16:0)  (periplasm)

87. Phospholipase A1 (phosphatidylethanolamine, n-C16:1) (periplasm)
   H2O + Phosphatidylethanolamine (dihexadec-9enoyl, n-C16:1) → 2-Acyl-sn-glycero-3-phosphoethanolamine (n-C16:1) + H+ + Hexadecenoate (n-C16:1)  (periplasm)

88. Phospholipase A1 (phosphatidylethanolamine, n-C18:0) (periplasm), EC 3.1.1.32
   H2O + Phosphatidylethanolamine (dioctadecanoyl, n-C18:0) → 2-Acyl-sn-glycero-3-phosphoethanolamine (n-C18:0) + H+ + Octadecanoate (n-C18:0)  (periplasm)

89. Phospholipase A1 (phosphatidylethanolamine, n-C18:1) (periplasm)
   H2O + Phosphatidylethanolamine (dioctadec-11-enoyl, n-C18:1) → 2-Acyl-sn-glycero-3-phosphoethanolamine (n-C18:1) + H+ + Octadecenoate (n-C18:1)  (periplasm)

90. Phospholipase A1 (phosphatidylglycerol, n-C14:1) (periplasm)
   H2O + Phosphatidylglycerol (ditetradec-7-enoyl, n-C14:1) → 2-Acyl-sn-glycero-3-phosphoglycerol (n-C14:1) + H+ + Tetradecenoate (n-C14:1)  (periplasm)

91. Phospholipase A1 (phosphatidylglycerol, n-C16:1) (periplasm)
   H2O + Phosphatidylglycerol (dihexadec-9-enoyl, n-C16:1) → 2-Acyl-sn-glycero-3-phosphoglycerol (n-C16:1) + H+ + Hexadecenoate (n-C16:1)  (periplasm)

92. Phospholipase A2 (phosphatidate, n-C12:0) (periplasm), EC 3.1.1.4
   H2O + 1,2-didodecanoyl-sn-glycerol 3-phosphate → 1-dodecanoyl-sn-glycerol 3-phosphate + Dodecanoate (n-C12:0) + H+  (periplasm)

93. Lysophospholipase L1 (2-acylglycerophosphotidate, n-C12:0) (periplasm), EC 3.1.1.5
   1-dodecanoyl-sn-glycerol 3-phosphate + H2O → Dodecanoate (n-C12:0) + Glycerol 3-phosphate + H+  (periplasm)

94. Phospholipase A2 (phosphatidate, n-C16:0) (periplasm), EC 3.1.1.4
   H2O + 1,2-dihexadecanoyl-sn-glycerol 3-phosphate → 1-hexadecanoyl-sn-glycerol 3-phosphate + H+ + Hexadecanoate (n-C16:0)  (periplasm)

95. Lysophospholipase L1 (2-acylglycerophosphotidate, n-C16:0) (periplasm), EC 3.1.1.5
   1-hexadecanoyl-sn-glycerol 3-phosphate + H2O → Glycerol 3-phosphate + H+ + Hexadecanoate (n-C16:0)  (periplasm)

96. Phospholipase A2 (phosphatidylethanolamine, n-C12:0) (periplasm)
   H2O + Phosphatidylethanolamine (didodecanoyl, n-C12:0) → 1-Acyl-sn-glycero-3-phosphoethanolamine (n-C12:0) + Dodecanoate (n-C12:0) + H+  (periplasm)

97. Lysophospholipase L1 (2-acylglycerophosphoethanolamine, n-C12:0) (periplasm)
   1-Acyl-sn-glycero-3-phosphoethanolamine (n-C12:0) + H2O → Dodecanoate (n-C12:0) + Sn-Glycero-3-phosphoethanolamine + H+  (periplasm)

98. Sulfite reductase
   5 H+ + 3 Nicotinamide adenine dinucleotide - reduced + Sulfite → 3 H2O + Hydrogen sulfide + 3 Nicotinamide adenine dinucleotide  (cytosol)